Chloroalkane and chloroalkene degradation in Acholeplasma laidlawii (strain PG-8A)
Subsystem of Path2Models BMID000000141641, a genome-scale metabolic model of Acholeplasma laidlawii (strain PG-8A). It holds 5 reactions and 2 genes.
The model assigns no subsystems; reactions are grouped by the KEGG pathway of their KEGG reaction, so a group may be only a fragment of its pathway. Arrows are two-way because the pipeline did not curate directions.

- H(+) + NADH(2-) + trans-3-Chloroallyl aldehyde <-> 3-chloroprop-2-en-1-ol + NAD(+) in the intracellular. trans-3-Chloro-2-propene-1-ol:NAD+ oxidoreductase (EC 1.1.1.1), encoded by adhE. KEGG R05233.
- H(+) + NADH(2-) + cis-3-Chloroallyl aldehyde <-> cis-3-chloroprop-2-en-1-ol + NAD(+) in the intracellular. cis-3-chloro-2-propene-1-ol:NAD+ oxidoreductase (EC 1.1.1.1), encoded by adhE. KEGG R05234.
- 2 H(+) + NADH(2-) + chloroacetate <-> chloroacetaldehyde + H2O + NAD(+) in the intracellular. Chloroacetaldehyde:NAD+ oxidoreductase (EC 1.2.1.-, 1.2.1.3), encoded by ACL_RS06580. KEGG R05286.
- H2O + trans-3-Chloroallyl aldehyde <-> 2 H(+) + 3-chloroacrylate in the intracellular. R05237 (EC 1.2.1.3), encoded by ACL_RS06580. KEGG R05237.
- H2O + cis-3-Chloroallyl aldehyde <-> 2 H(+) + cis-3-Chloroacrylic acid in the intracellular. R05238 (EC 1.2.1.3), encoded by ACL_RS06580. KEGG R05238.

Genes: adhE, ACL_RS06580